1432_or_mb1_mdr_rdr_dp_mb2_lib_bz_fix (JorgeAEP/JorgeEspejel_MasterThesis): Secondary transporters
Organism: an organism or community that the file does not name
6 reactions and 2 genes.
The model file names no subsystems; reactions are grouped by the subsystem or pathway that their identifiers have in BiGG, VMH, KEGG or MetaCyc, so a group may be only a fragment of its pathway.

- Calcium [cytosol] + Sodium [extracellular space] <-> Calcium [extracellular space] + Sodium [cytosol]. CAt6, no gene assigned.
- Cellobiose [extracellular space] + H+ [extracellular space] -> Cellobiose [cytosol] + H+ [cytosol]. CELBt2, encoded by KOCFGI_05194.
- Beta D-Galactose [extracellular space] + H+ [extracellular space] -> Beta D-Galactose [cytosol] + H+ [cytosol]. GALt2_3, encoded by KOCFGI_05194.
- Alpha D-glucose [extracellular space] + H+ [extracellular space] -> Alpha D-glucose [cytosol] + H+ [cytosol]. GLCAt2, encoded by KOCFGI_05194.
- H+ [extracellular space] + D-Sorbitol [extracellular space] -> H+ [cytosol] + D-Sorbitol [cytosol]. D sorbitol transport in via proton symport, encoded by KOCFGI_05194.
- Sodium [extracellular space] + Phosphate [extracellular space] -> Sodium [cytosol] + Phosphate [cytosol]. Major Facilitator(MFS) TCDB:2.A.1.14.6, encoded by KOCFGI_05933.

Genes: KOCFGI_05194, KOCFGI_05933